Taurine and hypotaurine metabolism in Mycobacterium sp. (strain MCS)
Subsystem of Path2Models BMID000000140704, a genome-scale metabolic model of Mycobacterium sp. (strain MCS). It holds 10 reactions and 21 genes.
The model assigns no subsystems; reactions are grouped by the KEGG pathway of their KEGG reaction, so a group may be only a fragment of its pathway. Arrows are two-way because the pipeline did not curate directions.

1. L-Alanine:NAD+ oxidoreductase (deaminating), EC 1.4.1.1
   H2O + L-alanine zwitterion + NAD(+) <=> H(+) + NADH(2-) + NH4(+) + pyruvate  (intracellular)
   Genes: Mmcs_2104 or Mmcs_0441 or MetaCyc_GHQ8_2118_MONOMER

2. L-glutamate:NAD+ oxidoreductase (deaminating), EC 1.4.1.2, 1.4.1.3, 1.4.1.4
   H2O + NAD(+) + L-glutamate <=> H(+) + NADH(2-) + NH4(+) + 2-oxoglutarate  (intracellular)
   Genes: Mmcs_3614 or Mmcs_4267 or Mmcs_3043 or Mmcs_3044 or Mmcs_5065 or Mmcs_5066 or MetaCyc_GHQ8_3648_MONOMER

3. Taurine, 2-oxoglutarate:O2 oxidoreductase (sulfite-forming), EC 1.14.11.17
   CO(2) + ammonioacetaldehyde + succinate(2-) + HSO(3)(-) <=> 2-oxoglutarate + taurine + dioxygen  (intracellular)
   Genes: Mmcs_2491 or MetaCyc_GHQ8_2509_MONOMER

4. taurine:2-oxoglutarate aminotransferase, EC 2.6.1.55
   2-oxoglutarate + taurine <=> sulfoacetaldehyde + L-glutamate  (intracellular)
   Genes: Mmcs_0347

5. L-Cysteine:oxygen oxidoreductase, EC 1.13.11.20
   H(+) + 3-sulfino-L-alanine <=> dioxygen + L-cysteine zwitterion  (intracellular)
   Genes: MetaCyc_GHQ8_4210_MONOMER

6. 3-Sulfo-L-alanine carboxy-lyase (taurine-forming), EC 4.1.1.-, 4.1.1.15, 4.1.1.29
   H(+) + L-cysteate(1-) <=> CO(2) + taurine  (intracellular)
   Genes: Mmcs_1145

7. 3-Sulfino-L-alanine carboxy-lyase, EC 4.1.1.15, 4.1.1.29
   H(+) + 3-sulfino-L-alanine <=> CO(2) + hypotaurine zwitterion  (intracellular)
   Genes: Mmcs_1145

8. (5-L-glutamyl)-peptide:taurine 5-glutamyltransferase, EC 2.3.2.2
   taurine + (5-L-Glutamyl)-peptide <=> a peptide + 5-Glutamyl-taurine  (intracellular)
   Genes: Mmcs_0872 or Mmcs_2394

9. acetyl-CoA:phosphate acetyltransferase, EC 2.3.1.8
   CoA + acetyl phosphate(2-) <=> acetyl-CoA(4-) + phosphate  (intracellular)
   Genes: Mmcs_0537 or MetaCyc_GHQ8_541_MONOMER

10. ATP:acetate phosphotransferase, EC 2.7.2.1, 2.7.2.15
   acetyl phosphate(2-) + ADP <=> acetate + ATP  (intracellular)
   Genes: Mmcs_0538 or MetaCyc_GHQ8_542_MONOMER